blankName (saracardoso/Metabolic_Models): Glycosphingolipid biosynthesis-lacto and neolacto series
Organism: Homo sapiens
40 reactions and 25 genes.

- LacCer pool + UDP-N-acetylglucosamine → H+ + lc3Cer + UDP in the cytosol. MAR00859 (EC 2.4.1.206), encoded by B3GNT5. KEGG R05971; MetaNetX MNXR108924.
- lc3Cer + UDP-galactose → H+ + lc4Cer + UDP in the cytosol. MAR00860 (EC 2.4.1.86), encoded by B3GALT2 or B3GALT1 or B3GALT5. KEGG R06006; MetaNetX MNXR96168. Closed in the default model.
- GDP-L-fucose + lc4Cer → GDP + H+ + IV2Fuc-Lc4Cer in the cytosol. MAR00864 (EC 2.4.1.69), encoded by FUT1 or FUT2. KEGG R06156; MetaNetX MNXR109021. Closed in the default model.
- IV2Fuc-Lc4Cer + UDP-N-acetyl-D-galactosamine → H+ + type I A glycolipid + UDP in the cytosol. MAR00867 (EC 2.4.1.40), encoded by ABO. KEGG R06167; MetaNetX MNXR110046. Closed in the default model.
- GDP-L-fucose + type I A glycolipid → fucacgalfucgalacglcgalgluside heparan sulfate + GDP + H+ in the cytosol. MAR00870 (EC 2.4.1.65), encoded by FUT5 or FUT6 or FUT3. KEGG R06162; MetaNetX MNXR110041. Closed in the default model.
- IV2Fuc-Lc4Cer + UDP-galactose → H+ + type I B glycolipid + UDP in the cytosol. MAR00868 (EC 2.4.1.37), encoded by ABO. KEGG R06168; MetaNetX MNXR109321. Closed in the default model.
- lc4Cer + UDP-galactose → G00038 + H+ + UDP in the cytosol. MAR00865 (EC 2.4.1.87), encoded by GBGT1. KEGG R06169; MetaNetX MNXR110047. Closed in the default model.
- G00038 + GDP-L-fucose → GDP + H+ + type I B glycolipid in the cytosol. MAR00866 (EC 2.4.1.69), encoded by FUT1 or FUT2. KEGG R06170; MetaNetX MNXR110048. Closed in the default model.
- lc3Cer + UDP-galactose → H+ + paragloboside + UDP in the cytosol. MAR00875 (EC 2.4.1.-), encoded by B4GALT1 or B4GALT2 or B4GALT4 or B4GALT3. KEGG R05977; MetaNetX MNXR96174.
- CMP-N-acetylneuraminate + paragloboside → CMP + H+ + sialyl-3-paragloboside in the cytosol. MAR00876 (EC 2.4.99.10), encoded by ST3GAL6. KEGG R06026; MetaNetX MNXR104552. Closed in the default model.
- CMP-N-acetylneuraminate + sialyl-3-paragloboside → 3,8-LD1 + CMP + H+ in the cytosol. MAR00877 (EC 2.4.99.8), encoded by ST8SIA1. KEGG R06032; MetaNetX MNXR104591. Closed in the default model.
- GDP-L-fucose + sialyl-3-paragloboside → GDP + H+ + IV3NeuAc,III3Fuc-nLc4Cer in the cytosol. MAR00878 (EC 2.4.1.152, 2.4.1.-), encoded by FUT9 or FUT7 or FUT4. KEGG R06075; MetaNetX MNXR99750. Closed in the default model.
- GDP-L-fucose + paragloboside → GDP + H+ + IV2Fuc-nLc4Cer in the cytosol. MAR00883 (EC 2.4.1.69), encoded by FUT1 or FUT2. KEGG R06024; MetaNetX MNXR99724. Closed in the default model.
- IV2Fuc-nLc4Cer + UDP-N-acetyl-D-galactosamine → H+ + type II A antigen + UDP in the cytosol. MAR00884 (EC 2.4.1.40), encoded by ABO. KEGG R06187; MetaNetX MNXR110055. Closed in the default model.
- type II A antigen + UDP-galactose → G00057 + H+ + UDP in the cytosol. MAR00885 (EC 2.4.1.-), no gene assigned. KEGG R06198; MetaNetX MNXR110063. Closed in the default model.
- G00057 + GDP-L-fucose → GDP + H+ + type III H glycolipid in the cytosol. MAR00886 (EC 2.4.1.69), encoded by FUT1 or FUT2. KEGG R06031; MetaNetX MNXR109995. Closed in the default model.
- type III H glycolipid + UDP-N-acetyl-D-galactosamine → H+ + type III A glycolipid + UDP in the cytosol. MAR00887 (EC 2.4.1.40), encoded by ABO. KEGG R06197; MetaNetX MNXR95177. Closed in the default model.
- paragloboside + UDP-N-acetylglucosamine → H+ + nLc5Cer + UDP in the cytosol. MAR00889 (EC 2.4.1.149, 2.4.1.-), encoded by B3GNT2 or B4GAT1 or B3GNT4 or B3GNT3. KEGG R05975; MetaNetX MNXR109028.
- nLc5Cer + UDP-galactose → H+ + nLc6Cer + UDP in the cytosol. MAR00890 (EC 2.4.1.-), encoded by B4GALT1 or B4GALT2 or B4GALT4 or B4GALT3. KEGG R06033; MetaNetX MNXR109996.
- nLc6Cer + UDP-N-acetylglucosamine → H+ + nLc7Cer + UDP in the cytosol. MAR00891 (EC 2.4.1.149, 2.4.1.-), encoded by B3GNT2 or B4GAT1 or B3GNT4 or B3GNT3. KEGG R05974; MetaNetX MNXR109967. Closed in the default model.
- nLc7Cer + UDP-galactose → H+ + nLc8Cer + UDP in the cytosol. MAR00892 (EC 2.4.1.-), encoded by B3GNT3. KEGG R06097; MetaNetX MNXR96184. Closed in the default model.
- GDP-L-fucose + nLc8Cer → G00084 + GDP + H+ in the cytosol. MAR00893 (EC 2.4.1.152, 2.4.1.65, 2.4.1.-), encoded by FUT5 or FUT6 or FUT3 or FUT9 or FUT4. KEGG R06039; MetaNetX MNXR110000. Closed in the default model.
- G00084 + GDP-L-fucose → G00085 + GDP + H+ in the cytosol. MAR00894 (EC 2.4.1.152, 2.4.1.65, 2.4.1.-), encoded by FUT5 or FUT6 or FUT3 or FUT9 or FUT4. KEGG R06222; MetaNetX MNXR110077. Closed in the default model.
- G00085 + GDP-L-fucose → G00086 + GDP + H+ in the cytosol. MAR00895 (EC 2.4.1.152, 2.4.1.65, 2.4.1.-), encoded by FUT5 or FUT6 or FUT3 or FUT9 or FUT4. KEGG R06224; MetaNetX MNXR110078. Closed in the default model.
- GDP-L-fucose + nLc6Cer → GDP + H+ + VI2Fuc-nLc6 in the cytosol. MAR00898 (EC 2.4.1.69), encoded by FUT1 or FUT2. KEGG R06035; MetaNetX MNXR109997.
- GDP-L-fucose + VI2Fuc-nLc6 → G00081 + GDP + H+ in the cytosol. MAR00899 (EC 2.4.1.152, 2.4.1.65, 2.4.1.-), encoded by FUT5 or FUT6 or FUT3 or FUT9 or FUT4. KEGG R06076; MetaNetX MNXR110017.
- G00081 + GDP-L-fucose → G00082 + GDP + H+ in the cytosol. MAR00900 (EC 2.4.1.152, 2.4.1.65, 2.4.1.-), encoded by FUT5 or FUT6 or FUT3 or FUT9 or FUT4. KEGG R06227; MetaNetX MNXR110080.
- UDP-galactose + VI2Fuc-nLc6 → G00083 + H+ + UDP in the cytosol. MAR00901 (EC 2.4.1.37), encoded by ABO. KEGG R06190; MetaNetX MNXR110057. Closed in the default model.
- UDP-N-acetyl-D-galactosamine + VI2Fuc-nLc6 → G00072 + H+ + UDP in the cytosol. MAR00902 (EC 2.4.1.40), encoded by ABO. KEGG R06193; MetaNetX MNXR110060. Closed in the default model.
- G00072 + UDP-galactose → G00073 + H+ + UDP in the cytosol. MAR00903 (EC 2.4.1.-), no gene assigned. KEGG R06192; MetaNetX MNXR110059. Closed in the default model.
- G00073 + GDP-L-fucose → G00074 + GDP + H+ in the cytosol. MAR00904 (EC 2.4.1.69), encoded by FUT1 or FUT2. KEGG R06041; MetaNetX MNXR110001. Closed in the default model.
- G00074 + UDP-N-acetyl-D-galactosamine → H+ + type IIIAb + UDP in the cytosol. MAR00905 (EC 2.4.1.40), encoded by ABO. KEGG R06191; MetaNetX MNXR110058. Closed in the default model.
- nLc6Cer + UDP-N-acetylglucosamine → G00077 + H+ + UDP in the cytosol. MAR00906 (EC 2.4.1.150), encoded by GCNT2. KEGG R06189; MetaNetX MNXR110056. Closed in the default model.
- G00077 + UDP-galactose → H+ + iso-nLc8Cer + UDP in the cytosol. MAR00907 (EC 2.4.1.-), no gene assigned. KEGG R06021; MetaNetX MNXR109988. Closed in the default model.
- GDP-L-fucose + iso-nLc8Cer → GDP + H+ + monofucosyllactoisooctaosylceramide in the cytosol. MAR00908 (EC 2.4.1.69), encoded by FUT1 or FUT2. KEGG R06085; MetaNetX MNXR110026. Closed in the default model.
- GDP-L-fucose + monofucosyllactoisooctaosylceramide → G00079 + GDP + H+ in the cytosol. MAR00909 (EC 2.4.1.69), encoded by FUT1 or FUT2. KEGG R06086; MetaNetX MNXR110027. Closed in the default model.
- CMP-N-acetylneuraminate + nLc6Cer → CMP + H+ + VI3NeuAc-nLc6Cer in the cytosol. MAR00910 (EC 2.4.99.10), encoded by ST3GAL6. KEGG R06037; MetaNetX MNXR109998. Closed in the default model.
- GDP-L-fucose + nLc6Cer → GDP + H+ + III3Fuc-nLc6Cer in the cytosol. MAR00911 (EC 2.4.1.152, 2.4.1.65, 2.4.1.-), encoded by FUT5 or FUT6 or FUT3 or FUT9 or FUT4. KEGG R06230; MetaNetX MNXR110081. Closed in the default model.
- G00040 + GDP + H+ → GDP-L-fucose + type I B glycolipid in the cytosol. MAR00873 (EC 2.4.1.65), encoded by FUT5 or FUT6 or FUT3. KEGG R06164; MetaNetX MNXR110043. Closed in the default model.
- sphingosine + UDP-galactose ⇌ H+ + psychosine + UDP in the cytosol. MAR00912 (EC 2.4.1.23), no gene assigned. KEGG R01928; MetaNetX MNXR107235.

Genes: B3GNT5, B3GALT2, B3GALT1, B3GALT5, FUT1, FUT2, GBGT1, ABO, FUT5, FUT6, FUT3, B4GALT1, B4GALT2, B4GALT4, B4GALT3, ST3GAL6, ST8SIA1, FUT9, FUT7, FUT4, B3GNT2, B4GAT1, B3GNT4, B3GNT3, GCNT2